Model Exported from COBRA Toolbox (emilpaulitz/PCM): MetaCyc:serotonin and melatonin biosynthesis II
Organism: Arabidopsis thaliana
7 reactions and 2 genes.

reaction | equation | compartment | EC | gene rule | PMID
Tr_Trp: transport of tryptophan | L-Tryptophan [chloroplast] → Melatonin biosynthesis ex-/import constraint [chloroplast] + L-Tryptophan [cytosol] | several | - | - | -
Tr_serotonin: transport of serotonin | Melatonin biosynthesis ex-/import constraint [chloroplast] + Serotonin [cytosol] → Serotonin [chloroplast] | several | - | - | -
R02911: acetyl-CoA:aralkylamine N-acetyltransferase | [FA0705] CoA 2:0 [Acetyl coenzyme A] + Serotonin → CoA + N-Acetylserotonin | chloroplast | 2.3.1.87 | NSI [At1g32070] or AT1G26220 [At1g26220] | -
Tr_NAS: transport of N-Acetylserotonin | N-Acetylserotonin [chloroplast] → Melatonin precursor export pseudo metabolite [chloroplast] + N-Acetylserotonin [cytosol] | several | - | - | -
Tr_5MT: transport of 5-methoxytryptamine | Melatonin biosynthesis ex-/import constraint [chloroplast] + 5-Methoxytryptamine [cytosol] → 5-Methoxytryptamine [chloroplast] | several | - | - | -
SNAT_Mel_h: SNAT reaction producing melatonin | [FA0705] CoA 2:0 [Acetyl coenzyme A] + 5-Methoxytryptamine → CoA + Melatonin | chloroplast | - | NSI [At1g32070] | -
Tr_melatonin: transport of melatonin | Melatonin [chloroplast] → Melatonin precursor export pseudo metabolite [chloroplast] + Melatonin [cytosol] | several | - | - | -

Genes: NSI, AT1G26220